One subsystem of 2702.457 (emmamglass/bacterialvaginosis_interactions), a genome-scale metabolic model of Gardnerella vaginalis: 7 reactions and 5 genes.
The model file names no subsystems; reactions are grouped by the subsystem or pathway that their identifiers have in BiGG, VMH, KEGG or MetaCyc, so a group may be only a fragment of its pathway.
Gene identifiers with a prefix, such as gva:HMPREF0424_0663, appear to be sequence matches in KEGG and can belong to other species.

reaction | equation | compartment | EC | gene rule | PMID
3-Mercaptolactate:NAD+ oxidoreductase | 3-Mercaptolactate + NAD ⇌ Mercaptopyruvate + NADH + H+ | cytosol | 1.1.1.27 | gva:HMPREF0424_0663 | -
L-Serine hydro-lyase (deaminating) | L-Serine ⇌ Dehydroalanine + H2O | cytosol | 4.3.1.17 | gva:HMPREF0424_0569 | -
3'-Phosphoadenylyl Sulfate:2-Aminoacrylate C-Sulfotransferase | 3-phosphoadenylylsulfate + H+ + Dehydroalanine ⇌ Adenosine 3-5-bisphosphate + L-Cysteate | cytosol | - | - | -
L-cysteate bisulfite-lyase (deaminating) | L-Cysteate + H2O ⇌ NH3 + Pyruvate + Sulfite | cytosol | 4.4.1.25 | - | -
(R)-2-hydroxyacid:NAD+ oxidoreductase | (2R)-3-Sulfolactate + NAD ⇌ 3-Sulfopyruvate + NADH + H+ | cytosol | 1.1.1.272, 1.1.1.337 | gva:HMPREF0424_0584 | -
Methionine Adenosyltransferase | H2O + ATP + L-Methionine → Phosphate + PPi + S-Adenosyl-L-methionine + H+ | cytosol | 2.5.1.6 | gva:HMPREF0424_0913 | -
DNA (cytosine-5-)-methyltransferase | DNA cytosine + S-Adenosyl-L-methionine ⇌ DNA 5-methylcytosine + S-Adenosyl-homocysteine + H+ | cytosol | 2.1.1.37 | dsw:QR90_05065 | -

Genes: gva:HMPREF0424_0663, gva:HMPREF0424_0569, gva:HMPREF0424_0584, dsw:QR90_05065, gva:HMPREF0424_0913

Subsystem: Cysteine and methionine metabolism